One subsystem of Path2Models BMID000000141308, a genome-scale metabolic model of Klebsiella pneumoniae (strain 342): 3 reactions and 3 genes.
The model assigns no subsystems; reactions are grouped by the KEGG pathway of their KEGG reaction, so a group may be only a fragment of its pathway. Arrows are two-way because the pipeline did not curate directions.

1. Digalactosylceramide galactohydrolase, EC 3.2.1.22
   H2O + lactosyl-N-acylsphingosine <=> D-galactosyl-N-acylsphingosine + D-galactopyranose  (intracellular)
   Genes: KPK_5162 or KPK_5478
   KEGG R04019, R06094

2. R06099, EC 3.2.1.23
   H2O + lactosyl-N-acylsphingosine <=> beta-D-glucosyl-(1<->1)-ceramide + D-galactopyranose  (intracellular)
   Genes: KPK_2776
   KEGG R03355, R06099

3. UDP-galactose:beta-D-glucosyl-(1<->1)-ceramide beta-1,4-galactosyltransferase, EC 2.4.1.274, 2.4.1.275
   H(+) + UDP + lactosyl-N-acylsphingosine <=> beta-D-glucosyl-(1<->1)-ceramide + UDP-alpha-D-galactose  (intracellular)
   Genes: KPK_2776
   KEGG R03354, R06276

Genes: KPK_5162, KPK_5478, KPK_2776

Subsystem: Sphingolipid metabolism